One subsystem of P1_H3 (Mvgnu/glyclact), a genome-scale metabolic model of an organism or community that the file does not name: 24 reactions and 26 genes.
The model file names no subsystems; reactions are grouped by the subsystem or pathway that their identifiers have in BiGG, VMH, KEGG or MetaCyc, so a group may be only a fragment of its pathway.

- 1 2 dihydroxy 3 keto 5 methylthiopentene + O2 -> 2-keto-4-methylthiobutyrate + Formate in the cytosol. 1 2 dihydroxy 3 keto 5 methylthiopentene dioxygenase  2 keto 4 methylthiobutyrate, encoded by PNJCJDOM_04409. MetaNetX MNXR97494.
- L-Homoserine + Succinyl-CoA -> CoA + O-Succinyl-L-homoserine in the cytosol. Homoserine O-succinyltransferase (EC 2.3.1.46), encoded by PNJCJDOM_05102. Rhea 22008, 22009; KEGG R01777; MetaNetX MNXR100741.
- L-Cysteine + O-Succinyl-L-homoserine -> L-Cystathionine + H+ + Succinate in the cytosol. O-succinylhomoserine lyase (L-cysteine) (EC 2.5.1.48), encoded by PNJCJDOM_02906 or PNJCJDOM_05101. Rhea 20397, 20398; KEGG R03260; MetaNetX MNXR104380.
- L-Cystathionine + H2O -> 2-Oxobutanoate + L-Cysteine + Ammonium in the cytosol. Cystathionine g lyase (EC 4.4.1.1), encoded by PNJCJDOM_02242 or PNJCJDOM_04840. Rhea 14005, 14006; KEGG R01001; MetaNetX MNXR97012.
- L-Cystathionine + H2O -> L-Homocysteine + Ammonium + Pyruvate in the cytosol. Cystathionine b-lyase (EC 4.4.1.8), encoded by PNJCJDOM_02907 or PNJCJDOM_05453. Rhea 13965, 13966; KEGG R01286; MetaNetX MNXR96469.
- S-Adenosyl-L-homocysteine + H2O <-> Adenosine + L-Homocysteine in the cytosol. Adenosylhomocysteinase (EC 3.3.1.1), encoded by PNJCJDOM_00665. Rhea 21708, 21709; KEGG R00192; MetaNetX MNXR95492.
- L-Homocysteine + L-Serine -> L-Cystathionine + H2O in the cytosol. Cystathionine beta synthase (EC 4.2.1.22), encoded by PNJCJDOM_02241. Rhea 10112, 10113; KEGG R01290; MetaNetX MNXR97019.
- S-Adenosyl-L-methionine + L-Homocysteine -> S-Adenosyl-L-homocysteine + H+ + L-Methionine in the cytosol. Homocysteine S-methyltransferase (EC 2.1.1.10), encoded by PNJCJDOM_05400. Rhea 21820, 21821; KEGG R00650; MetaNetX MNXR100577.
- S-Adenosyl-L-homocysteine + H2O -> Adenine + S-Ribosyl-L-homocysteine in the cytosol. S-adenosylhomocysteine nucleosidase (EC 3.2.2.9), encoded by PNJCJDOM_00665 or PNJCJDOM_01474 or PNJCJDOM_02240. Rhea 17805, 17806; KEGG R00194; MetaNetX MNXR95625.
- S-Ribosyl-L-homocysteine -> 4,5-dihydroxy-2,3-pentanedione + L-Homocysteine in the cytosol. S-ribosylhomocysteine cleavage enzyme (EC 4.4.1.21), encoded by PNJCJDOM_02431. Rhea 17753, 17754; KEGG R01291; MetaNetX MNXR104026.
- ATP + 4,5-dihydroxy-2,3-pentanedione -> ADP + (4S)-4-hydroxy-5-phosphonooxypentane-2,3-dione + H+ in the cytosol. Autoinducer-2 kinase, encoded by PNJCJDOM_03911.
- (4S)-4-hydroxy-5-phosphonooxypentane-2,3-dione -> 3-hydroxy-5-phosphonooxypentane-2,4-dione in the cytosol. Phospho-AI-2 isomerase, encoded by PNJCJDOM_04940.
- CoA + 3-hydroxy-5-phosphonooxypentane-2,4-dione -> Acetyl-CoA + Dihydroxyacetone phosphate in the cytosol. 3-hydroxy-2,4-pentadione 5-phosphate thiolase, encoded by PNJCJDOM_03913.
- Acetyl-CoA + L-Homoserine -> O Acetyl L homoserine + CoA in the cytosol. Homoserine O trans acetylase (EC 2.3.1.31), encoded by PNJCJDOM_04421. Rhea 13701, 13702; KEGG R01776; MetaNetX MNXR100736.
- O Acetyl L homoserine + Methanethiol -> Acetate + H+ + L-Methionine in the cytosol. O acetylhomoserine  thiol  lyase (EC 2.5.1.49), encoded by PNJCJDOM_05101. Rhea 10048, 10049; KEGG R00651; MetaNetX MNXR95634.
- ATP + H2O + L-Methionine -> S-Adenosyl-L-methionine + Phosphate + Diphosphate in the cytosol. Methionine adenosyltransferase (EC 2.5.1.6), encoded by PNJCJDOM_04456. Rhea 21080, 21081; KEGG R00177; MetaNetX MNXR101407.
- S-Adenosyl-L-methionine + Cytosine <-> 5-Methylcytosine + S-Adenosyl-L-homocysteine + H+ in the cytosol. Cytosine 5 methyltransferase (EC 2.1.1.37), encoded by PNJCJDOM_01325 or PNJCJDOM_01326. MetaNetX MNXR97062.
- H2O + L-Methionine -> 2-Oxobutanoate + Methanethiol + Ammonium in the cytosol. Methionine g lyase (EC 4.4.1.11), encoded by PNJCJDOM_04840. Rhea 23800, 23801; KEGG R00654; MetaNetX MNXR101474.
- O Acetyl L homoserine + Hydrogen sulfide -> Acetate + H+ + L-Homocysteine in the cytosol. O acetylhomoserine  thiol  lyase (EC 2.5.1.49), encoded by PNJCJDOM_05101. Rhea 27822, 27823; KEGG R01287; MetaNetX MNXR95631.
- 5-Methyltetrahydrofolate + L-Homocysteine -> H+ + L-Methionine + 5,6,7,8-Tetrahydrofolate in the cytosol. Methionine synthase (EC 2.1.1.13), encoded by PNJCJDOM_02902 or PNJCJDOM_03498. Rhea 11172, 11173; KEGG R00946; MetaNetX MNXR101481.
- Hydrogen sulfide + O-Succinyl-L-homoserine <-> L-Homocysteine + Succinate + H+ in the cytosol. O succinylhomoserine lyase  H2S (EC 2.5.1.-, 2.5.1.48), encoded by PNJCJDOM_02906. Rhea 27826, 27827; KEGG R01288; MetaNetX MNXR104382.
- H2O + O-Succinyl-L-homoserine -> 2-Oxobutanoate + H+ + Ammonium + Succinate in the cytosol. O succinylhomoserine lyase  elimination   reversible (EC 2.5.1.48, 4.2.99.9), encoded by PNJCJDOM_02906. KEGG R00999; MetaNetX MNXR104384.
- L-Methionine Sulfoxide + Reduced thioredoxin -> H2O + L-Methionine + Oxidized thioredoxin in the cytosol. L-methionine-S-oxide reductase (EC 1.8.4.13, 1.8.4.14), encoded by PNJCJDOM_02598 or PNJCJDOM_03091 or PNJCJDOM_04839. KEGG R02025; MetaNetX MNXR101484.
- L-methionine-R-sulfoxide + Reduced thioredoxin -> H2O + L-Methionine + Oxidized thioredoxin in the cytosol. L-methionine-R-sulfoxide reductase (EC 1.8.4.14), encoded by PNJCJDOM_02598 or PNJCJDOM_03091 or PNJCJDOM_04839. KEGG R07608; MetaNetX MNXR138594.

Genes: PNJCJDOM_00665, PNJCJDOM_01474, PNJCJDOM_02240, PNJCJDOM_05101, PNJCJDOM_03911, PNJCJDOM_02242, PNJCJDOM_04840, PNJCJDOM_02907, PNJCJDOM_05453, PNJCJDOM_02241, PNJCJDOM_01325, PNJCJDOM_01326, PNJCJDOM_04409, PNJCJDOM_05400, PNJCJDOM_04421, PNJCJDOM_05102, PNJCJDOM_04456, PNJCJDOM_02902, PNJCJDOM_03498, PNJCJDOM_02598, PNJCJDOM_03091, PNJCJDOM_04839, PNJCJDOM_04940, PNJCJDOM_03913, PNJCJDOM_02431, PNJCJDOM_02906

Subsystem: Methionine Metabolism